Path2Models BMID000000142453: Ether lipid metabolism
Organism: Alteromonas macleodii (strain Black Sea 11)
4 reactions and 1 gene.
The model assigns no subsystems; reactions are grouped by the KEGG pathway of their KEGG reaction, so a group may be only a fragment of its pathway. Arrows are two-way because the pipeline did not curate directions.

reaction | equation | compartment | EC | gene rule | PMID
Plasmanylcholine 2-acylhydrolase | 1-alkyl-sn-glycero-3-phosphocholine + fatty acid anion ⇌ 2-acyl-1-alkyl-sn-glycero-3-phosphocholine + H2O | intracellular | 3.1.1.4 | AMBLS11_12780 | -
Acyl-CoA:1-alkyl-sn-glycero-3-phosphocholine O-acyltransferase | 1-alkyl-sn-glycero-3-phosphocholine + acyl-CoA ⇌ CoA + 2-acyl-1-alkyl-sn-glycero-3-phosphocholine | intracellular | 2.3.1.23, 2.3.1.63 | AMBLS11_12780 | -
Plasmenylethanolamine 2-acylhydrolase | 1-(alk-1-enyl)-sn-glycero-3-phosphoethanolamine + fatty acid anion ⇌ 1-(alk-1-enyl)-2-acyl-sn-glycero-3-phosphoethanolamine + H2O | intracellular | 3.1.1.4 | AMBLS11_12780 | -
Acyl-CoA:1-alkenylglycerophosphoethanolamine O-acyltransferase | CoA + 1-(alk-1-enyl)-2-acyl-sn-glycero-3-phosphoethanolamine ⇌ acyl-CoA + 1-(alk-1-enyl)-sn-glycero-3-phosphoethanolamine | intracellular | 2.3.1.121 | AMBLS11_12780 | -